One subsystem of bg11-EX_photon_e127.48-EX_fe2_e6.61eminus05-EX_fe3_e6.02eminus05-no_Fe_30Context_Model (extrevaro/e-merlin), a genome-scale metabolic model of an organism or community that the file does not name: 5 reactions and 3 genes.
The model file names no subsystems; reactions are grouped by the subsystem or pathway that their identifiers have in BiGG, VMH, KEGG or MetaCyc, so a group may be only a fragment of its pathway.

- H2O + S-Adenosyl-L-homocysteine → Adenosine + L-Homocysteine in the cytosol. Adenosylhomocysteinase (EC 3.3.1.1), encoded by SGL_RS09665.
- L-Homocysteine + 5-Methyltetrahydrofolate → H+ + L-Methionine + 5,6,7,8-Tetrahydrofolate in the cytosol. Methionine synthase (EC 2.1.1.13), encoded by SGL_RS14710.
- H2O + ATP C10H12N5O13P3 + L-Methionine → Diphosphate + Phosphate + S-Adenosyl-L-methionine in the cytosol. Methionine adenosyltransferase (EC 2.5.1.6), encoded by SGL_RS03470.
- Acetyl-CoA + L-Homoserine → CoA + O Acetyl L homoserine C6H11NO4 in the cytosol. Homoserine O trans acetylase (EC 2.3.1.31), no gene assigned.
- Hydrogen sulfide + O Acetyl L homoserine C6H11NO4 → H+ + Acetate + L-Homocysteine in the cytosol. O acetylhomoserine  thiol  lyase (EC 2.5.1.49), no gene assigned.

Subsystem: Methionine Metabolism